adenosine ribonucleotides de novo biosynthesis in an organism or community that the file does not name
Subsystem of filtered-Reactions.tbl (DriesClose/Validation-PaRMMoSaHN), a genome-scale metabolic model of an organism or community that the file does not name. It holds 5 reactions and 4 genes.

1. ATP:AMP phosphotransferase, EC 2.7.4.3
   H+ + ATP + AMP ⇌ 2 ADP  (cytosol)
   Genes: MAHDIM_11880

2. IMP:L-aspartate ligase (GDP-forming), EC 6.3.4.4
   GTP + L-Aspartate + IMP → Phosphate + 2 H+ + GDP + Adenylosuccinate  (cytosol)
   Genes: MAHDIM_11255

3. N6-(1,2-dicarboxyethyl)AMP AMP-lyase (fumarate-forming), EC 4.3.2.2
   Adenylosuccinate ⇌ AMP + Fumarate  (cytosol)
   Genes: MAHDIM_09255

4. 1-(5'-Phosphoribosyl)-5-amino-4-(N-succinocarboxamide)-imidazole AMP-lyase, EC 4.3.2.2
   SAICAR ⇌ H+ + Fumarate + AICAR  (cytosol)
   Genes: MAHDIM_09255

5. ATP:dAMP phosphotransferase, EC 2.7.4.3
   H+ + ATP + dAMP ⇌ ADP + dADP  (cytosol)
   Genes: MAHDIM_11015 or MAHDIM_11880